NL_bin_6_pep (JianfengLiu1/Biohydrogen_GEMs_iMeta): Alternate Carbon Metabolism
Organism: an organism or community that the file does not name
37 reactions and 21 genes.
The model file names no subsystems; reactions are grouped by the subsystem or pathway that their identifiers have in BiGG, VMH, KEGG or MetaCyc, so a group may be only a fragment of its pathway.

reaction | equation | compartment | EC | gene rule | PMID
13PPDH2: 1,3-propanediol dehydrogenase | 3-Hydroxypropanal + H+ + Nicotinamide adenine dinucleotide phosphate - reduced ⇌ 1,3-Propanediol + Nicotinamide adenine dinucleotide phosphate | cytosol | - | NL_bin_6_GM001387 | -
ACACCT: Acetyl-CoA:acetoacetyl-CoA transferase | Acetoacetate + Acetyl-CoA → Acetoacetyl-CoA + Acetate | cytosol | 2.8.3.8, 2.8.3.9 | NL_bin_6_GM000216 or (NL_bin_6_GM000215 and NL_bin_6_GM000216) | -
ALCD19: Alcohol dehydrogenase (glycerol) | D-Glyceraldehyde + H+ + Nicotinamide adenine dinucleotide - reduced ⇌ Glycerol + Nicotinamide adenine dinucleotide | cytosol | 1.1.1.21, 1.1.1.72 | NL_bin_6_GM000451 | -
GLYCDx: Glycerol dehydrogenase | Glycerol + Nicotinamide adenine dinucleotide → Dihydroxyacetone + H+ + Nicotinamide adenine dinucleotide - reduced | cytosol | 1.1.1.6 | NL_bin_6_GM001222 | -
BUTCT: Acetyl-CoA:butyrate-CoA transferase | Acetyl-CoA + Butyrate (n-C4:0) → Acetate + Butanoyl-CoA | cytosol | 2.8.3.8 | NL_bin_6_GM000216 or (NL_bin_6_GM000215 and NL_bin_6_GM000216) | -
DKGLCNR1: 2,5-diketo-D-gluconate reductase | 2,5-diketo-D-gluconate + H+ + Nicotinamide adenine dinucleotide phosphate - reduced → 2-Dehydro-L-gulonate + Nicotinamide adenine dinucleotide phosphate | cytosol | - | - | -
2DGULRGx: 2-Dehydro-L-gulonate reductase to gluconate (NADH) | 2-Dehydro-L-gulonate + H+ + Nicotinamide adenine dinucleotide - reduced → D-Gluconate + Nicotinamide adenine dinucleotide | cytosol | - | NL_bin_6_GM000277 | -
5DKGR: 5-keto-D-gluconate 5-reductase | D-Gluconate + Nicotinamide adenine dinucleotide ⇌ 5-Dehydro-D-gluconate + H+ + Nicotinamide adenine dinucleotide - reduced | cytosol | - | - | -
IDOND: L-idonate 5-dehydrogenase | 5-Dehydro-D-gluconate + H+ + Nicotinamide adenine dinucleotide - reduced ⇌ L-Idonate + Nicotinamide adenine dinucleotide | cytosol | 1.1.1.264, 1.1.1.366 | - | -
IDOND2: L-indonate 5-dehydrogenase (NADP) | 5-Dehydro-D-gluconate + H+ + Nicotinamide adenine dinucleotide phosphate - reduced → L-Idonate + Nicotinamide adenine dinucleotide phosphate | cytosol | 1.1.1.264 | - | -
2DGULRGy: 2-Dehydro-L-gulonate reductase to gluconate (NADPH) | 2-Dehydro-L-gulonate + H+ + Nicotinamide adenine dinucleotide phosphate - reduced → D-Gluconate + Nicotinamide adenine dinucleotide phosphate | cytosol | - | NL_bin_6_GM000277 | -
2DGULRx: 2-dehydro-L-gulonate reductase (NADH) | 2-Dehydro-L-gulonate + H+ + Nicotinamide adenine dinucleotide - reduced → L-Idonate + Nicotinamide adenine dinucleotide | cytosol | - | NL_bin_6_GM000277 | -
2DGULRy: 2-dehydro-L-gulonate reductase (NADPH) | 2-Dehydro-L-gulonate + H+ + Nicotinamide adenine dinucleotide phosphate - reduced → L-Idonate + Nicotinamide adenine dinucleotide phosphate | cytosol | - | NL_bin_6_GM000277 | -
DKGLCNR2x: 2,5-diketo-D-gluconate reductase (NADH) | 2,5-diketo-D-gluconate + H+ + Nicotinamide adenine dinucleotide - reduced → 5-Dehydro-D-gluconate + Nicotinamide adenine dinucleotide | cytosol | - | NL_bin_6_GM000277 | -
DKGLCNR2y: 2,5-diketo-D-gluconate reductase (NADPH) | 2,5-diketo-D-gluconate + H+ + Nicotinamide adenine dinucleotide phosphate - reduced → 5-Dehydro-D-gluconate + Nicotinamide adenine dinucleotide phosphate | cytosol | 1.1.1.215 | NL_bin_6_GM000277 | -
G3PD2: Glycerol-3-phosphate dehydrogenase (NADP) | Glycerol 3-phosphate + Nicotinamide adenine dinucleotide phosphate ⇌ Dihydroxyacetone phosphate + H+ + Nicotinamide adenine dinucleotide phosphate - reduced | cytosol | 1.1.1.94 | NL_bin_6_GM001324 | -
TGBPA: Tagatose-bisphosphate aldolase | D-Tagatose 1,6-biphosphate ⇌ Dihydroxyacetone phosphate + Glyceraldehyde 3-phosphate | cytosol | 4.1.2.40 | - | -
HPYRP: 3-phosphohydroxypyruvate phosphatase | 3-Phosphohydroxypyruvate + H2O → Hydroxypyruvate + Phosphate | cytosol | - | - | -
HPYRRx: Hydroxypyruvate reductase (NADH) | H+ + Hydroxypyruvate + Nicotinamide adenine dinucleotide - reduced → (R)-Glycerate + Nicotinamide adenine dinucleotide | cytosol | 1.1.1.26, 1.1.1.29, 1.1.1.81 | NL_bin_6_GM000031 or NL_bin_6_GM000277 | -
HPYRRy: Hydroxypyruvate reductase (NADPH) | H+ + Hydroxypyruvate + Nicotinamide adenine dinucleotide phosphate - reduced → (R)-Glycerate + Nicotinamide adenine dinucleotide phosphate | cytosol | 1.1.1.79, 1.1.1.81 | NL_bin_6_GM000277 | -
M1PD: Mannitol-1-phosphate 5-dehydrogenase | D-Mannitol 1-phosphate + Nicotinamide adenine dinucleotide ⇌ D-Fructose 6-phosphate + H+ + Nicotinamide adenine dinucleotide - reduced | cytosol | 1.1.1.17 | - | -
MAN6PI: Mannose-6-phosphate isomerase | D-Mannose 6-phosphate ⇌ D-Fructose 6-phosphate | cytosol | 5.3.1.8 | NL_bin_6_GM000074 or NL_bin_6_GM000718 | -
MLTG1: Maltodextrin glucosidase (maltotriose) | H2O + Maltotriose → D-Glucose + Maltose | cytosol | 3.2.1.20 | - | -
MMM: Methylmalonyl-CoA mutase | Succinyl-CoA → (S)-Methylmalonyl-CoA | cytosol | - | NL_bin_6_GM001101 | -
MMCD: Methylmalonyl-CoA decarboxylase | H+ + (S)-Methylmalonyl-CoA → CO2 + Propanoyl-CoA | cytosol | 4.1.1.41, 4.1.1.9 | - | -
PTA2: Phosphate acetyltransferase | Phosphate + Propanoyl-CoA → Coenzyme A + Propanoyl phosphate | cytosol | 2.3.1.222, 2.3.1.8 | NL_bin_6_GM001165 | -
PPAKr: Propionate kinase | ADP + Propanoyl phosphate ⇌ ATP + Propionate (n-C3:0) | cytosol | 2.7.2.15 | NL_bin_6_GM001179 or NL_bin_6_GM001572 | -
MME: Methylmalonyl-CoA epimerase | (R)-Methylmalonyl-CoA ⇌ (S)-Methylmalonyl-CoA | cytosol | 5.1.99.1 | NL_bin_6_GM001378 | -
MMM2: Methylmalonyl-CoA mutase | Succinyl-CoA → (R)-Methylmalonyl-CoA | cytosol | 5.4.99.2 | NL_bin_6_GM001101 or (NL_bin_6_GM001100 and NL_bin_6_GM001101) | -
PMANM: Phosphomannomutase | D-Mannose 1-phosphate ⇌ D-Mannose 6-phosphate | cytosol | 5.4.2.8 | NL_bin_6_GM000276 or NL_bin_6_GM001054 | -
PPM: Phosphopentomutase | Alpha-D-Ribose 1-phosphate ⇌ Alpha-D-Ribose 5-phosphate | cytosol | 5.4.2.2, 5.4.2.7 | NL_bin_6_GM000276 | -
PPM2: Phosphopentomutase 2 (deoxyribose) | 2-Deoxy-D-ribose 1-phosphate ⇌ 2-Deoxy-D-ribose 5-phosphate | cytosol | 5.4.2.7 | - | -
DRPA: Deoxyribose-phosphate aldolase | 2-Deoxy-D-ribose 5-phosphate → Acetaldehyde + Glyceraldehyde 3-phosphate | cytosol | 4.1.2.4 | NL_bin_6_GM001115 | -
ALDD2y: Aldehyde dehydrogenase (acetaldehyde, NADP) | Acetaldehyde + H2O + Nicotinamide adenine dinucleotide phosphate → Acetate + 2 H+ + Nicotinamide adenine dinucleotide phosphate - reduced | cytosol | 1.2.1.-, 1.2.1.4, 1.2.1.5 | NL_bin_6_GM001387 | -
UDPG4E: UDPglucose 4-epimerase | UDPglucose ⇌ UDPgalactose | cytosol | 5.1.3.2 | NL_bin_6_GM000075 or NL_bin_6_GM000616 | -
UGLT: UDPglucose--hexose-1-phosphate uridylyltransferase | Alpha-D-Galactose 1-phosphate + UDPglucose ⇌ D-Glucose 1-phosphate + UDPgalactose | cytosol | 2.7.7.12 | - | -
PGMT: Phosphoglucomutase | D-Glucose 1-phosphate ⇌ D-Glucose 6-phosphate | cytosol | 5.4.2.2, 5.4.2.5, 5.4.2.8 | NL_bin_6_GM000276 | -

Genes: NL_bin_6_GM001387, NL_bin_6_GM000277, NL_bin_6_GM000216, NL_bin_6_GM000215, NL_bin_6_GM000451, NL_bin_6_GM001115, NL_bin_6_GM001324, NL_bin_6_GM001222, NL_bin_6_GM000031, NL_bin_6_GM000074, NL_bin_6_GM000718, NL_bin_6_GM001378, NL_bin_6_GM001101, NL_bin_6_GM001100, NL_bin_6_GM000276, NL_bin_6_GM001054, NL_bin_6_GM001179, NL_bin_6_GM001572, NL_bin_6_GM001165, NL_bin_6_GM000075, NL_bin_6_GM000616